# Carbon metabolism - Serratia grimesii
KEGG pathway sgri01200
Organism: Serratia grimesii (Prokaryotes > Bacteria > Enterobacteria > Serratia)
The steps and any description are KEGG's general ones. This genome's genes are matched to them by orthology.
Only part of this genome's gene assignments is listed here.
Class: Pathway map

## Pentose phosphate pathway (Pentose phosphate cycle) (module M00004, complete in this genome)
1. beta-D-Glucose 6-phosphate => D-Glucono-1,5-lactone 6-phosphate. beta-D-Glucose 6-phosphate + NADP+ <=> D-Glucono-1,5-lactone 6-phosphate + NADPH + H+ (R02736, EC 1.1.1.363, 1.1.1.49). Catalysed by glucose-6-phosphate 1-dehydrogenase: zwf (SGBXF1_02816). Alternatively: beta-D-Glucose 6-phosphate + NAD+ <=> D-Glucono-1,5-lactone 6-phosphate + NADH + H+ (R10907, EC 1.1.1.363). Catalysed by glucose-6-phosphate 1-dehydrogenase: zwf.
2. D-Glucono-1,5-lactone 6-phosphate => 6-Phospho-D-gluconate. D-Glucono-1,5-lactone 6-phosphate + H2O <=> 6-Phospho-D-gluconate (R02035, EC 3.1.1.31). Catalysed by 6-phosphogluconolactonase: pgl_1 (SGBXF1_01246), pgl_2 (SGBXF1_04319).
3. 6-Phospho-D-gluconate => D-Ribulose 5-phosphate. 6-Phospho-D-gluconate + NADP+ <=> D-Ribulose 5-phosphate + CO2 + NADPH + H+ (R01528, EC 1.1.1.44). Catalysed by 6-phosphogluconate dehydrogenase: gnd (SGBXF1_01581). Alternatively: 6-Phospho-D-gluconate + NAD+ <=> D-Ribulose 5-phosphate + CO2 + NADH + H+ (R10221, EC 1.1.1.343). Catalysed by 6-phosphogluconate dehydrogenase: gnd.
4. D-Ribulose 5-phosphate <=> D-Xylulose 5-phosphate (R01529, EC 5.1.3.1). Catalysed by ribulose-phosphate 3-epimerase: rpe (SGBXF1_04541).
5. From the product of step 3: D-Ribulose 5-phosphate <=> D-Ribose 5-phosphate. D-Ribose 5-phosphate <=> D-Ribulose 5-phosphate (R01056, EC 5.3.1.6). Catalysed by ribose 5-phosphate isomerase A: rpiA (SGBXF1_04024).
6. D-Ribose 5-phosphate + D-Xylulose 5-phosphate <=> Sedoheptulose 7-phosphate + D-Glyceraldehyde 3-phosphate. Sedoheptulose 7-phosphate + D-Glyceraldehyde 3-phosphate <=> D-Ribose 5-phosphate + D-Xylulose 5-phosphate (R01641, EC 2.2.1.1). Catalysed by transketolase: tktA_1 (SGBXF1_03556), tktA_2 (SGBXF1_03557), tktA_3 (SGBXF1_04051).
7. Sedoheptulose 7-phosphate + D-Glyceraldehyde 3-phosphate <=> D-Erythrose 4-phosphate + D-Fructose 6-phosphate (R08575, EC 2.2.1.2). Catalysed by transaldolase: talB (SGBXF1_00627), tal (SGBXF1_03555).
8. D-Erythrose 4-phosphate + D-Xylulose 5-phosphate <=> D-Fructose 6-phosphate + D-Glyceraldehyde 3-phosphate. D-Fructose 6-phosphate + D-Glyceraldehyde 3-phosphate <=> D-Erythrose 4-phosphate + D-Xylulose 5-phosphate (R01067, EC 2.2.1.1). Catalysed by transketolase: tktA_1, tktA_2, tktA_3.
9. D-Fructose 6-phosphate <=> alpha-D-Glucose 6-phosphate. alpha-D-Glucose 6-phosphate <=> D-Fructose 6-phosphate (R13199, EC 5.3.1.9). Catalysed by glucose-6-phosphate isomerase: pgi (SGBXF1_04423); glucose-6-phosphate isomerase, archaeal: pgiA_1 (SGBXF1_04222), pgiA_2 (SGBXF1_04223).
10. alpha-D-Glucose 6-phosphate <=> beta-D-Glucose 6-phosphate (R02739, EC 5.3.1.9). Catalysed by glucose-6-phosphate isomerase: pgi; glucose-6-phosphate isomerase, archaeal: pgiA_1, pgiA_2.

## Glycolysis (Embden-Meyerhof pathway), glucose => pyruvate (module M00001, complete in this genome)
1. alpha-D-Glucose => alpha-D-Glucose 6-phosphate. ATP + alpha-D-Glucose <=> ADP + alpha-D-Glucose 6-phosphate (R01786, EC 2.7.1.2). Catalysed by glucokinase: glk (SGBXF1_03476).
2. alpha-D-Glucose 6-phosphate <=> D-Fructose 6-phosphate. Reaction R13199 (pgi, pgiA_1, pgiA_2), as in step 9 of module M00004.
3. D-Fructose 6-phosphate => D-Fructose 1,6-bisphosphate. ATP + D-Fructose 6-phosphate <=> ADP + D-Fructose 1,6-bisphosphate (R00756, EC 2.7.1.11). Catalysed by 6-phosphofructokinase 1: pfkA_1 (SGBXF1_02294), pfkA_2 (SGBXF1_04714).
4. D-Fructose 1,6-bisphosphate <=> Glycerone phosphate + D-Glyceraldehyde 3-phosphate (R01068, EC 4.1.2.13). Catalysed by fructose-bisphosphate aldolase, class II: fbaA_1 (SGBXF1_00960), fbaA_2 (SGBXF1_02291), fbaA_3 (SGBXF1_04045); fructose-bisphosphate aldolase, class I: fbaB (SGBXF1_03634).
5. Glycerone phosphate <=> D-Glyceraldehyde 3-phosphate. D-Glyceraldehyde 3-phosphate <=> Glycerone phosphate (R01015, EC 5.3.1.1). Catalysed by triosephosphate isomerase (TIM): tpiA (SGBXF1_04712).
6. D-Glyceraldehyde 3-phosphate <=> 3-Phospho-D-glyceroyl phosphate. D-Glyceraldehyde 3-phosphate + Orthophosphate + NAD+ <=> 3-Phospho-D-glyceroyl phosphate + NADH + H+ (R01061, EC 1.2.1.12). Catalysed by glyceraldehyde 3-phosphate dehydrogenase (phosphorylating): gapA (SGBXF1_02773), gap1 (SGBXF1_03149).
7. 3-Phospho-D-glyceroyl phosphate <=> 3-Phospho-D-glycerate. ATP + 3-Phospho-D-glycerate <=> ADP + 3-Phospho-D-glyceroyl phosphate (R01512, EC 2.7.2.3). Catalysed by phosphoglycerate kinase: pgk (SGBXF1_04046).
8. 3-Phospho-D-glycerate <=> 2-Phospho-D-glycerate. 2-Phospho-D-glycerate <=> 3-Phospho-D-glycerate (R01518, EC 5.4.2.11, 5.4.2.12). Catalysed by 2,3-bisphosphoglycerate-dependent phosphoglycerate mutase: gpmA (SGBXF1_01227); 2,3-bisphosphoglycerate-independent phosphoglycerate mutase: gpmI (SGBXF1_04727); 2,3-bisphosphoglycerate-dependent phosphoglycerate mutase: pspA_1 (SGBXF1_00617).
9. 2-Phospho-D-glycerate <=> Phosphoenolpyruvate. 2-Phospho-D-glycerate <=> Phosphoenolpyruvate + H2O (R00658, EC 4.2.1.11). Catalysed by enolase 1/2/3: eno (SGBXF1_00728).
10. Phosphoenolpyruvate => Pyruvate. ATP + Pyruvate <=> ADP + Phosphoenolpyruvate (R00200, EC 2.7.1.40). Catalysed by pyruvate kinase: pykF (SGBXF1_02209), pykA (SGBXF1_02818).

## Citrate cycle (TCA cycle, Krebs cycle) (module M00009, complete in this genome)
1. Acetyl-CoA + Oxaloacetate <=> Citrate. Citrate + CoA <=> Acetyl-CoA + H2O + Oxaloacetate (R00351, EC 2.3.3.1). Catalysed by citrate synthase: gltA_1 (SGBXF1_01195).
2. Citrate => Isocitrate. Citrate <=> cis-Aconitate + H2O (R01325, EC 4.2.1.3). Catalysed by aconitate hydratase 2 / 2-methylisocitrate dehydratase: acnB (SGBXF1_04105); aconitate hydratase A / 2-methylisocitrate dehydratase: acnA (SGBXF1_02704). Then: Isocitrate <=> cis-Aconitate + H2O (R01900, EC 4.2.1.3). Catalysed by aconitate hydratase 2 / 2-methylisocitrate dehydratase: acnB; aconitate hydratase A / 2-methylisocitrate dehydratase: acnA. Alternatively: Citrate <=> Isocitrate (R01324, EC 4.2.1.3). Catalysed by aconitate hydratase 2 / 2-methylisocitrate dehydratase: acnB; aconitate hydratase A / 2-methylisocitrate dehydratase: acnA.
3. Isocitrate => 2-Oxoglutarate. Isocitrate + NADP+ <=> Oxalosuccinate + NADPH + H+ (R01899, EC 1.1.1.42). Catalysed by isocitrate dehydrogenase: icd (SGBXF1_02050). Then: Oxalosuccinate <=> 2-Oxoglutarate + CO2 (R00268, EC 1.1.1.42). Catalysed by isocitrate dehydrogenase: icd. Alternatively: Isocitrate + NADP+ <=> 2-Oxoglutarate + CO2 + NADPH + H+ (R00267, EC 1.1.1.42). Catalysed by isocitrate dehydrogenase: icd.
4. 2-Oxoglutarate + Enzyme N6-(lipoyl)lysine => [Dihydrolipoyllysine-residue succinyltransferase] S-succinyldihydrolipoyllysine. 2-Oxoglutarate + Thiamin diphosphate <=> 3-Carboxy-1-hydroxypropyl-ThPP + CO2 (R00621, EC 1.2.4.2). Catalysed by 2-oxoglutarate dehydrogenase E1 component: sucA (SGBXF1_01200). Then: 3-Carboxy-1-hydroxypropyl-ThPP + Enzyme N6-(lipoyl)lysine <=> [Dihydrolipoyllysine-residue succinyltransferase] S-succinyldihydrolipoyllysine + Thiamin diphosphate (R03316, EC 1.2.4.2). Catalysed by 2-oxoglutarate dehydrogenase E1 component: sucA. Alternatively: 2-Oxoglutarate + Enzyme N6-(lipoyl)lysine <=> [Dihydrolipoyllysine-residue succinyltransferase] S-succinyldihydrolipoyllysine + CO2 (R01700, EC 1.2.4.2). Catalysed by 2-oxoglutarate dehydrogenase E1 component: sucA.
5. [Dihydrolipoyllysine-residue succinyltransferase] S-succinyldihydrolipoyllysine => Succinyl-CoA + Enzyme N6-(dihydrolipoyl)lysine. Succinyl-CoA + Enzyme N6-(dihydrolipoyl)lysine <=> CoA + [Dihydrolipoyllysine-residue succinyltransferase] S-succinyldihydrolipoyllysine (R02570, EC 2.3.1.61). Catalysed by 2-oxoglutarate dehydrogenase E2 component (dihydrolipoamide succinyltransferase): sucB (SGBXF1_01201).
6. Enzyme N6-(dihydrolipoyl)lysine => Enzyme N6-(lipoyl)lysine. Enzyme N6-(dihydrolipoyl)lysine + NAD+ <=> Enzyme N6-(lipoyl)lysine + NADH + H+ (R07618, EC 1.8.1.4). Catalysed by dihydrolipoyl dehydrogenase: lpdA (SGBXF1_04107), lpd (SGBXF1_04683).
7. Succinyl-CoA <=> Succinate. ATP + Succinate + CoA <=> ADP + Orthophosphate + Succinyl-CoA (R00405, EC 6.2.1.5). Catalysed by succinyl-CoA synthetase alpha subunit: sucD (SGBXF1_01203); succinyl-CoA synthetase beta subunit: sucC (SGBXF1_01202).
8. Succinate <=> Fumarate. Quinone + Succinate <=> Hydroquinone + Fumarate (R02164, EC 1.3.5.1). Catalysed by succinate dehydrogenase flavoprotein subunit: sdhA (SGBXF1_01198); succinate dehydrogenase iron-sulfur subunit: sdhB (SGBXF1_01199); succinate dehydrogenase cytochrome b subunit: sdhC (SGBXF1_01196); succinate dehydrogenase membrane anchor subunit: sdhD (SGBXF1_01197); succinate dehydrogenase flavoprotein subunit: frdA (SGBXF1_00358); succinate dehydrogenase iron-sulfur subunit: frdB (SGBXF1_00357); succinate dehydrogenase subunit C: frdC (SGBXF1_00356); succinate dehydrogenase subunit D: frdD (SGBXF1_00355).
9. Fumarate <=> (S)-Malate. (S)-Malate <=> Fumarate + H2O (R01082, EC 4.2.1.2). Catalysed by fumarate hydratase, class I: fumA (SGBXF1_04118); fumarate hydratase, class II: fumC (SGBXF1_02310).
10. (S)-Malate => Oxaloacetate. (S)-Malate + NAD+ <=> Oxaloacetate + NADH + H+ (R00342, EC 1.1.1.37). Catalysed by malate dehydrogenase: mdh (SGBXF1_00411). Alternatively: (S)-Malate + Quinone <=> Oxaloacetate + Hydroquinone (R00361, EC 1.1.5.4). Catalysed by malate dehydrogenase (quinone): mqo (SGBXF1_01492).

## Glyoxylate cycle (module M00012, complete in this genome)
1. Acetyl-CoA + Oxaloacetate <=> Citrate. Reaction R00351 (gltA_1), as in step 1 of module M00009.
2. Citrate => cis-Aconitate. Reaction R01325 (acnB, acnA), as in step 2 of module M00009.
3. cis-Aconitate => Isocitrate. Reaction R01900 (acnB, acnA), as in step 2 of module M00009.
4. Isocitrate => Glyoxylate. Isocitrate <=> Succinate + Glyoxylate (R00479, EC 4.1.3.1). Catalysed by isocitrate/methylisocitrate lyase: aceA (SGBXF1_04443).
5. Acetyl-CoA + Glyoxylate <=> (S)-Malate. (S)-Malate + CoA <=> Acetyl-CoA + H2O + Glyoxylate (R00472, EC 2.3.3.9). Catalysed by malate synthase: aceB (SGBXF1_04444).
6. (S)-Malate <=> Oxaloacetate. Reaction R00342 (mdh), as in step 10 of module M00009.

## Entner-Doudoroff pathway, glucose-6P => glyceraldehyde-3P + pyruvate (module M00008, complete in this genome)
1. beta-D-Glucose 6-phosphate => D-Glucono-1,5-lactone 6-phosphate. Reaction R02736 (zwf), as in step 1 of module M00004.
2. D-Glucono-1,5-lactone 6-phosphate => 6-Phospho-D-gluconate. Reaction R02035 (pgl_1, pgl_2), as in step 2 of module M00004.
3. 6-Phospho-D-gluconate => 2-Dehydro-3-deoxy-6-phospho-D-gluconate. 6-Phospho-D-gluconate <=> 2-Dehydro-3-deoxy-6-phospho-D-gluconate + H2O (R02036, EC 4.2.1.12). Catalysed by phosphogluconate dehydratase: edd (SGBXF1_04440).
4. 2-Dehydro-3-deoxy-6-phospho-D-gluconate <=> D-Glyceraldehyde 3-phosphate + Pyruvate (R05605, EC 4.1.2.14). Catalysed by 2-dehydro-3-deoxyphosphogluconate aldolase / (4S)-4-hydroxy-2-oxoglutarate aldolase: eda_1 (SGBXF1_02815), eda_2 (SGBXF1_04441).

## Glycine cleavage system (module M00621, complete in this genome)
1. Glycine + Lipoylprotein <=> [Protein]-S8-aminomethyldihydrolipoyllysine + CO2 (R03425, EC 1.4.4.2). Catalysed by glycine cleavage system P protein (glycine dehydrogenase): gcvP_1 (SGBXF1_04014), gcvP_2 (SGBXF1_04147).
2. [Protein]-S8-aminomethyldihydrolipoyllysine + Tetrahydrofolate <=> Dihydrolipoylprotein + 5,10-Methylenetetrahydrofolate + Ammonia (R04125, EC 2.1.2.10). Catalysed by glycine cleavage system T protein (aminomethyltransferase): gcvT_1 (SGBXF1_04016), gcvT_2 (SGBXF1_04148).
3. Dihydrolipoylprotein => Lipoylprotein. Dihydrolipoylprotein + NAD+ <=> Lipoylprotein + NADH + H+ (R03815, EC 1.8.1.4). Catalysed by dihydrolipoyl dehydrogenase: lpdA, lpd.
4. From the substrate of step 2: Glycine + Tetrahydrofolate => Ammonia + 5,10-Methylenetetrahydrofolate. Glycine + Tetrahydrofolate + NAD+ <=> 5,10-Methylenetetrahydrofolate + Ammonia + CO2 + NADH + H+ (R01221, EC 1.4.1.27). Catalysed by glycine cleavage system P protein (glycine dehydrogenase): gcvP_1, gcvP_2; dihydrolipoyl dehydrogenase: lpdA, lpd; glycine cleavage system T protein (aminomethyltransferase): gcvT_1, gcvT_2; glycine cleavage system H protein: gcvH_1 (SGBXF1_04015), gcvH_2 (SGBXF1_04146).

## Serine biosynthesis, glycerate-3P => serine (module M00020, complete in this genome)
1. 3-Phospho-D-glycerate => 3-Phosphonooxypyruvate. 3-Phospho-D-glycerate + NAD+ <=> 3-Phosphonooxypyruvate + NADH + H+ (R01513, EC 1.1.1.95). Catalysed by D-3-phosphoglycerate dehydrogenase / 2-oxoglutarate reductase: serA (SGBXF1_04023).
2. 3-Phosphonooxypyruvate => O-Phospho-L-serine. O-Phospho-L-serine + 2-Oxoglutarate <=> 3-Phosphonooxypyruvate + L-Glutamate (R04173, EC 2.6.1.52). Catalysed by phosphoserine aminotransferase: serC (SGBXF1_01671).
3. O-Phospho-L-serine => L-Serine. O-Phospho-L-serine + H2O <=> L-Serine + Orthophosphate (R00582, EC 3.1.3.3). Catalysed by phosphoserine phosphatase: serB_1 (SGBXF1_00604).

## Pyruvate oxidation, pyruvate => acetyl-CoA (module M00307, complete in this genome)
1. Pyruvate + Thiamin diphosphate => 2-(alpha-Hydroxyethyl)thiamine diphosphate. Pyruvate + Thiamin diphosphate <=> 2-(alpha-Hydroxyethyl)thiamine diphosphate + CO2 (R00014, EC 1.2.4.1). Catalysed by pyruvate dehydrogenase E1 component: aceE (SGBXF1_04109).
2. 2-(alpha-Hydroxyethyl)thiamine diphosphate + Enzyme N6-(lipoyl)lysine <=> [Dihydrolipoyllysine-residue acetyltransferase] S-acetyldihydrolipoyllysine + Thiamin diphosphate (R03270, EC 1.2.4.1). Catalysed by pyruvate dehydrogenase E1 component: aceE.
3. [Dihydrolipoyllysine-residue acetyltransferase] S-acetyldihydrolipoyllysine => Acetyl-CoA + Enzyme N6-(dihydrolipoyl)lysine. Acetyl-CoA + Enzyme N6-(dihydrolipoyl)lysine <=> CoA + [Dihydrolipoyllysine-residue acetyltransferase] S-acetyldihydrolipoyllysine (R02569, EC 2.3.1.12). Catalysed by pyruvate dehydrogenase E2 component (dihydrolipoyllysine-residue acetyltransferase): aceF (SGBXF1_04108).
  Alternative to steps 1-3: Pyruvate => Acetyl-CoA. Pyruvate + CoA + NAD+ <=> Acetyl-CoA + CO2 + NADH + H+ (R00209, EC 1.2.1.104). Catalysed by pyruvate dehydrogenase E1 component: aceE; dihydrolipoyl dehydrogenase: lpdA, lpd; pyruvate dehydrogenase E2 component (dihydrolipoyllysine-residue acetyltransferase): aceF. Alternatively: 2 Reduced ferredoxin + Acetyl-CoA + CO2 + 2 H+ <=> 2 Oxidized ferredoxin + Pyruvate + CoA (R01196, EC 1.2.7.1). Catalysed by pyruvate-ferredoxin/flavodoxin oxidoreductase: nifJ (SGBXF1_02637). Alternatively: Pyruvate + CoA + Oxidized flavodoxin <=> Acetyl-CoA + CO2 + Reduced flavodoxin (R10866, EC 1.2.8.1). Catalysed by pyruvate-ferredoxin/flavodoxin oxidoreductase: nifJ.
4. Enzyme N6-(dihydrolipoyl)lysine => Enzyme N6-(lipoyl)lysine. Reaction R07618 (lpdA, lpd), as in step 6 of module M00009.

## Cysteine biosynthesis, serine => cysteine (module M00021, complete in this genome)
1. L-Serine => O-Acetyl-L-serine. L-Serine + Acetyl-CoA <=> O-Acetyl-L-serine + CoA (R00586, EC 2.3.1.30). Catalysed by serine O-acetyltransferase: cysE (SGBXF1_04722).
2. O-Acetyl-L-serine + Hydrogen sulfide => L-Cysteine. O-Acetyl-L-serine + Hydrogen sulfide <=> L-Cysteine + Acetate (R00897, EC 2.5.1.47). Catalysed by cysteine synthase: sbnA (SGBXF1_01024), cysK (SGBXF1_03521).

## Phosphate acetyltransferase-acetate kinase pathway, acetyl-CoA => acetate (module M00579, complete in this genome)
1. Acetyl-CoA <=> Acetyl phosphate. Acetyl-CoA + Orthophosphate <=> CoA + Acetyl phosphate (R00230, EC 2.3.1.8). Catalysed by phosphate acetyltransferase: pta (SGBXF1_03382).
2. Acetyl phosphate <=> Acetate. ATP + Acetate <=> ADP + Acetyl phosphate (R00315, EC 2.7.2.1). Catalysed by acetate kinase: ackA (SGBXF1_03381).

## Reductive pentose phosphate cycle (Calvin cycle) (module M00165, partly present)
1. CO2 + D-Ribulose 1,5-bisphosphate => 3-Phospho-D-glycerate. Reaction R00024.
2. 3-Phospho-D-glycerate <=> 3-Phospho-D-glyceroyl phosphate. Reaction R01512 (pgk), as in step 7 of module M00001.
3. 3-Phospho-D-glyceroyl phosphate <=> D-Glyceraldehyde 3-phosphate. Reaction R01061 (gapA, gap1), as in step 6 of module M00001.
4. D-Glyceraldehyde 3-phosphate <=> Glycerone phosphate. Reaction R01015 (tpiA), as in step 5 of module M00001.
5. D-Glyceraldehyde 3-phosphate + Glycerone phosphate <=> D-Fructose 1,6-bisphosphate. Reaction R01068 (fbaA_1, fbaA_2, fbaA_3, fbaB), as in step 4 of module M00001.
6. D-Fructose 1,6-bisphosphate => D-Fructose 6-phosphate. D-Fructose 1,6-bisphosphate + H2O <=> D-Fructose 6-phosphate + Orthophosphate (R00762, EC 3.1.3.11). Catalysed by fructose-1,6-bisphosphatase II: glpX (SGBXF1_04706); fructose-1,6-bisphosphatase I: fbp (SGBXF1_00406).
7. D-Fructose 6-phosphate + D-Glyceraldehyde 3-phosphate <=> D-Erythrose 4-phosphate + D-Xylulose 5-phosphate. Reaction R01067 (tktA_1, tktA_2, tktA_3), as in step 8 of module M00004.
8. D-Erythrose 4-phosphate + Glycerone phosphate => Sedoheptulose 1,7-bisphosphate. Sedoheptulose 1,7-bisphosphate <=> Glycerone phosphate + D-Erythrose 4-phosphate (R01829, EC 4.1.2.13). Catalysed by fructose-bisphosphate aldolase, class II: fbaA_1, fbaA_2, fbaA_3; fructose-bisphosphate aldolase, class I: fbaB.
9. From the product of step 7: D-Erythrose 4-phosphate + D-Fructose 6-phosphate <=> Sedoheptulose 7-phosphate + D-Glyceraldehyde 3-phosphate. Reaction R08575 (talB, tal), as in step 7 of module M00004.
10. From the product of step 8: Sedoheptulose 1,7-bisphosphate => Sedoheptulose 7-phosphate. Reaction R01845.
11. Sedoheptulose 7-phosphate + D-Glyceraldehyde 3-phosphate <=> D-Ribose 5-phosphate + D-Xylulose 5-phosphate. Reaction R01641 (tktA_1, tktA_2, tktA_3), as in step 6 of module M00004.
12. D-Ribose 5-phosphate <=> D-Ribulose 5-phosphate. Reaction R01056 (rpiA), as in step 5 of module M00004.
13. From the product of step 11: D-Xylulose 5-phosphate <=> D-Ribulose 5-phosphate. Reaction R01529 (rpe), as in step 4 of module M00004.
14. D-Ribulose 5-phosphate => D-Ribulose 1,5-bisphosphate. Reaction R01523.

## Reductive citrate cycle (Arnon-Buchanan cycle) (module M00173, partly present)
1. Acetyl-CoA <=> Pyruvate. Reaction R01196 (nifJ), as in the alternative to steps 1-3 of module M00307. Alternatively: Reaction R10866 (nifJ), as in the alternative to steps 1-3 of module M00307.
2. Pyruvate => Phosphoenolpyruvate. ATP + Pyruvate + H2O <=> AMP + Phosphoenolpyruvate + Orthophosphate (R00199, EC 2.7.9.2). Catalysed by pyruvate, water dikinase: ppsA (SGBXF1_02196).
3. Phosphoenolpyruvate => Oxaloacetate. Orthophosphate + Oxaloacetate <=> H2O + Phosphoenolpyruvate + CO2 (R00345, EC 4.1.1.31). Catalysed by phosphoenolpyruvate carboxylase: ppc (SGBXF1_04690).
4. Oxaloacetate <=> (S)-Malate. Reaction R00342 (mdh), as in step 10 of module M00009.
5. (S)-Malate <=> Fumarate. Reaction R01082 (fumA, fumC), as in step 9 of module M00009.
6. Fumarate <=> Succinate. Reaction R02164 (sdhA, sdhB, sdhC, sdhD, frdA, frdB, frdC, frdD), as in step 8 of module M00009.
7. Succinate <=> Succinyl-CoA. Reaction R00405 (sucD, sucC), as in step 7 of module M00009.
8. Succinyl-CoA <=> 2-Oxoglutarate. Reaction R01197.
9. 2-Oxoglutarate <=> Isocitrate. Reaction R00267 (icd), as in step 3 of module M00009.
10. Isocitrate => cis-Aconitate. Reaction R01900 (acnB, acnA), as in step 2 of module M00009.
11. cis-Aconitate => Citrate. Reaction R01325 (acnB, acnA), as in step 2 of module M00009.
12. Citrate => (3S)-Citryl-CoA. Reaction R01322.
13. (3S)-Citryl-CoA => Oxaloacetate + Acetyl-CoA. Reaction R00354.

## Further reactions
  Acetyl-CoA => Malonyl-CoA. ATP + Acetyl-CoA + HCO3- <=> ADP + Orthophosphate + Malonyl-CoA (R00742, EC 6.4.1.2). Catalysed by acetyl-CoA carboxylase, biotin carboxylase subunit: accC (SGBXF1_04364); acetyl-CoA carboxylase carboxyl transferase subunit beta: accD (SGBXF1_03397); acetyl-CoA carboxylase biotin carboxyl carrier protein: accB (SGBXF1_04363).
  3-Hydroxypropionyl-CoA => Propenoyl-CoA. 3-Hydroxypropionyl-CoA <=> Propenoyl-CoA + H2O (R03045, EC 4.2.1.17). Catalysed by 3-hydroxyacyl-CoA dehydrogenase / enoyl-CoA hydratase / 3-hydroxybutyryl-CoA epimerase: fadJ (SGBXF1_03441); 3-hydroxyacyl-CoA dehydrogenase / enoyl-CoA hydratase / 3-hydroxybutyryl-CoA epimerase / enoyl-CoA isomerase: fadB (SGBXF1_00279).
  Crotonoyl-CoA <=> (S)-3-Hydroxybutanoyl-CoA. (S)-3-Hydroxybutanoyl-CoA <=> Crotonoyl-CoA + H2O (R03026, EC 4.2.1.17). Catalysed by 3-hydroxyacyl-CoA dehydrogenase / enoyl-CoA hydratase / 3-hydroxybutyryl-CoA epimerase: fadJ; 3-hydroxyacyl-CoA dehydrogenase / enoyl-CoA hydratase / 3-hydroxybutyryl-CoA epimerase / enoyl-CoA isomerase: fadB.
  (S)-3-Hydroxybutanoyl-CoA <=> Acetoacetyl-CoA. (S)-3-Hydroxybutanoyl-CoA + NAD+ <=> Acetoacetyl-CoA + NADH + H+ (R01975, EC 1.1.1.35). Catalysed by 3-hydroxyacyl-CoA dehydrogenase / enoyl-CoA hydratase / 3-hydroxybutyryl-CoA epimerase: fadJ; 3-hydroxyacyl-CoA dehydrogenase / enoyl-CoA hydratase / 3-hydroxybutyryl-CoA epimerase / enoyl-CoA isomerase: fadB.
  Hydrogen peroxide => Oxygen. 2 Hydrogen peroxide <=> Oxygen + 2 H2O (R00009, EC 1.11.1.6). Catalysed by catalase: katA (SGBXF1_03342).
  Glycine => L-Serine. 5,10-Methylenetetrahydrofolate + Glycine + H2O <=> Tetrahydrofolate + L-Serine (R00945, EC 2.1.2.1). Catalysed by glycine hydroxymethyltransferase: glyA (SGBXF1_03703).
  (S)-Malate <=> Pyruvate. (S)-Malate + NAD+ <=> Pyruvate + CO2 + NADH + H+ (R00214, EC 1.1.1.38). Catalysed by malate dehydrogenase (oxaloacetate-decarboxylating): maeA (SGBXF1_01533).
  Acetate => Acetyl-CoA. ATP + Acetate + CoA <=> AMP + Diphosphate + Acetyl-CoA (R00235, EC 6.2.1.1). Catalysed by acetyl-CoA synthetase: acs (SGBXF1_00328).
  CO2 => Formate. CO2 + Hydrogen <=> Formate (R12754, EC 1.17.98.5). Catalysed by formate dehydrogenase (hydrogenase) / hydrogen-dependent carbon dioxide reductase: fdhF_1 (SGBXF1_02448).
  10-Formyltetrahydrofolate => 5,10-Methenyltetrahydrofolate. 5,10-Methenyltetrahydrofolate + H2O <=> 10-Formyltetrahydrofolate + H+ (R01655, EC 3.5.4.9). Catalysed by methylenetetrahydrofolate dehydrogenase (NADP+) / methenyltetrahydrofolate cyclohydrolase: folD (SGBXF1_01089).
  5,10-Methenyltetrahydrofolate => 5,10-Methylenetetrahydrofolate. 5,10-Methylenetetrahydrofolate + NADP+ <=> 5,10-Methenyltetrahydrofolate + NADPH (R01220, EC 1.5.1.5). Catalysed by methylenetetrahydrofolate dehydrogenase (NADP+) / methenyltetrahydrofolate cyclohydrolase: folD.
  5,10-Methylenetetrahydrofolate => 5-Methyltetrahydrofolate. 5-Methyltetrahydrofolate + NAD+ <=> 5,10-Methylenetetrahydrofolate + NADH + H+ (R07168, EC 1.5.1.54). Catalysed by methylenetetrahydrofolate reductase (NADH): metF (SGBXF1_04691).
  3-Oxopropanoate => Acetyl-CoA. 3-Oxopropanoate + CoA + NAD+ <=> Acetyl-CoA + CO2 + NADH + H+ (R00705, EC 1.2.1.18, 1.2.1.27). Catalysed by malonate-semialdehyde dehydrogenase (acetylating) / methylmalonate-semialdehyde dehydrogenase: mmsA_1 (SGBXF1_00541), mmsA_2 (SGBXF1_04599).
  3-Oxopropanoate => Acetyl-CoA. 3-Oxopropanoate + CoA + NADP+ <=> Acetyl-CoA + CO2 + NADPH + H+ (R00706, EC 1.2.1.18). Catalysed by malonate-semialdehyde dehydrogenase (acetylating) / methylmalonate-semialdehyde dehydrogenase: mmsA_1, mmsA_2.
  2-Dehydro-3-deoxy-D-gluconate => 2-Dehydro-3-deoxy-6-phospho-D-gluconate. ATP + 2-Dehydro-3-deoxy-D-gluconate <=> ADP + 2-Dehydro-3-deoxy-6-phospho-D-gluconate (R01541, EC 2.7.1.45). Catalysed by 2-dehydro-3-deoxygluconokinase: kdgK_1 (SGBXF1_00064), kdgK_3 (SGBXF1_04661).
  Oxaloacetate => Phosphoenolpyruvate. ATP + Oxaloacetate <=> ADP + Phosphoenolpyruvate + CO2 (R00341, EC 4.1.1.49). Catalysed by phosphoenolpyruvate carboxykinase (ATP): pckA_1 (SGBXF1_02112), pckA_2 (SGBXF1_04557).
  (S)-Malate <=> Pyruvate + CO2. (S)-Malate + NADP+ <=> Pyruvate + CO2 + NADPH + H+ (R00216, EC 1.1.1.40). Catalysed by malate dehydrogenase (oxaloacetate-decarboxylating)(NADP+): maeB (SGBXF1_03548).
  D-Ribose 5-phosphate <=> 5-Phospho-alpha-D-ribose 1-diphosphate. ATP + D-Ribose 5-phosphate <=> AMP + 5-Phospho-alpha-D-ribose 1-diphosphate (R01049, EC 2.7.6.1). Catalysed by ribose-phosphate pyrophosphokinase: prs_1 (SGBXF1_02015).
  2-Oxoglutarate <=> L-Glutamate. L-Glutamate + NADP+ + H2O <=> 2-Oxoglutarate + Ammonia + NADPH + H+ (R00248, EC 1.4.1.3). Catalysed by glutamate dehydrogenase (NAD(P)+): gdhA_1 (SGBXF1_02495).
  (Z)-But-2-ene-1,2,3-tricarboxylate <=> (2S,3R)-3-Hydroxybutane-1,2,3-tricarboxylate. (2S,3R)-3-Hydroxybutane-1,2,3-tricarboxylate <=> (Z)-But-2-ene-1,2,3-tricarboxylate + H2O (R04425, EC 4.2.1.99). Catalysed by aconitate hydratase 2 / 2-methylisocitrate dehydratase: acnB; aconitate hydratase A / 2-methylisocitrate dehydratase: acnA.
  (S)-3-Hydroxybutanoyl-CoA <=> Acetoacetyl-CoA. (S)-3-Hydroxybutanoyl-CoA + NADP+ <=> Acetoacetyl-CoA + NADPH + H+ (R01976, EC 1.1.1.157). Catalysed by 3-hydroxybutyryl-CoA dehydrogenase: paaH (SGBXF1_03097).
  2-Oxoglutarate => Succinyl-CoA. 2-Oxoglutarate + CoA + NAD+ <=> Succinyl-CoA + CO2 + NADH + H+ (R08549, EC 1.2.1.105). Catalysed by 2-oxoglutarate dehydrogenase E1 component: sucA; dihydrolipoyl dehydrogenase: lpdA, lpd; 2-oxoglutarate dehydrogenase E2 component (dihydrolipoamide succinyltransferase): sucB.
  alpha-D-Glucose 6-phosphate <=> beta-D-Fructose 6-phosphate (R02740, EC 5.3.1.9). Catalysed by glucose-6-phosphate isomerase: pgi; glucose-6-phosphate isomerase, archaeal: pgiA_1, pgiA_2.
  L-Serine => Ammonia + Pyruvate. L-Serine <=> Pyruvate + Ammonia (R00220, EC 4.3.1.17, 4.3.1.19). Catalysed by L-serine dehydratase: sdaB (SGBXF1_01604), sdaA (SGBXF1_02859); threonine dehydratase: tdcB_1 (SGBXF1_00054), psdht (SGBXF1_01613), ilvA (SGBXF1_04665).
  Ammonia => Carbamoyl phosphate. ATP + Ammonia + HCO3- <=> ADP + Carbamoyl phosphate + H2O (R00150, EC 2.7.2.2). Catalysed by carbamate kinase: arcC1 (SGBXF1_00499).
  Formate => CO2. Formate + NAD+ <=> H+ + CO2 + NADH (R00519, EC 1.17.1.9). Catalysed by formate dehydrogenase major subunit: fdoG_2 (SGBXF1_00087); formate dehydrogenase iron-sulfur subunit: fdoH (SGBXF1_00088); formate dehydrogenase subunit gamma: fdoI (SGBXF1_00089).
  D-Gluconic acid => 6-Phospho-D-gluconate. ATP + D-Gluconic acid <=> ADP + 6-Phospho-D-gluconate (R01737, EC 2.7.1.12). Catalysed by gluconokinase: gntK_1 (SGBXF1_04438), gntK_2 (SGBXF1_04586).
  Formaldehyde => Formate. S-Formylglutathione + H2O <=> Formate + Glutathione (R00527, EC 3.1.2.12). Catalysed by S-formylglutathione hydrolase: yeiG (SGBXF1_01520).
  Formaldehyde => Formate. S-(Hydroxymethyl)glutathione + NAD+ <=> S-Formylglutathione + NADH + H+ (R06983, EC 1.1.1.284). Catalysed by S-(hydroxymethyl)glutathione dehydrogenase / alcohol dehydrogenase: frmA (SGBXF1_01521).
  D-Glucono-1,5-lactone => D-Gluconic acid. D-Glucono-1,5-lactone + H2O <=> D-Gluconic acid (R01519, EC 3.1.1.17). Catalysed by gluconolactonase: gnl (SGBXF1_04032).

## Modules complete in this genome
  Serine biosynthesis, glycerate-3P => serine (M00020)
  Cysteine biosynthesis, serine => cysteine (M00021)
  Citrate cycle, first carbon oxidation, oxaloacetate => 2-oxoglutarate (M00010)
  Citrate cycle, second carbon oxidation, 2-oxoglutarate => oxaloacetate (M00011)
  Glyoxylate cycle (M00012)
  Glycolysis, core module involving three-carbon compounds (M00002)
  Pentose phosphate pathway (Pentose phosphate cycle) (M00004)
  PRPP biosynthesis, ribose-5P => PRPP (M00005)
  Pentose phosphate pathway, oxidative phase, glucose-6P => ribulose-5P (M00006)
  Glycolysis (Embden-Meyerhof pathway), glucose => pyruvate (M00001)
  Pentose phosphate pathway, non-oxidative phase, fructose-6P => ribose-5P (M00007)
  Entner-Doudoroff pathway, glucose-6P => glyceraldehyde-3P + pyruvate (M00008)
  Citrate cycle (TCA cycle, Krebs cycle) (M00009)
  Glycine cleavage system (M00621)
  Phosphate acetyltransferase-acetate kinase pathway, acetyl-CoA => acetate (M00579)
  CAM (Crassulacean acid metabolism), dark (M00168)
  Pyruvate oxidation, pyruvate => acetyl-CoA (M00307)
